One subsystem of AGORA 1.03 Bacillus atrophaeus ATCC 49822-1, a genome-scale metabolic model of Bacillus atrophaeus ATCC 49822-1: 24 reactions and 17 genes.

1. Carbamoyl-Phosphate Synthase (Glutamine-Hydrolysing), EC 6.3.5.5
   2 ATP + L-glutamine + Water + Bicarbonate -> 2 ADP + Carbamoyl phosphate + L-glutamate(1-) + 2 proton + hydrogenphosphate  (cytosol)
   Genes: 743710.3.peg.2621 or 743710.3.peg.2622 or 743710.3.peg.3554 or 743710.3.peg.3555

2. aspartate carbamoyltransferase, EC 2.1.3.2
   L-aspartate(1-) + Carbamoyl phosphate -> N-Carbamoyl-L-aspartate + proton + hydrogenphosphate  (cytosol)
   Genes: 743710.3.peg.2619

3. Dihydroorotase, EC 3.5.2.3
   (S)-dihydroorotate + Water <-> N-Carbamoyl-L-aspartate + proton  (cytosol)
   Genes: 743710.3.peg.2620

4. CTP Synthase (Glutamine), EC 6.3.4.2
   ATP + L-glutamine + Water + UTP -> ADP + CTP + L-glutamate(1-) + 2 proton + hydrogenphosphate  (cytosol)
   Genes: 743710.3.peg.870

5. dihydoorotic acid dehydrogenase (quinone8)
   (S)-dihydroorotate + Ubiquinone-8 -> Orotate + Ubiquinol-8  (cytosol)
   Genes: 743710.3.peg.2623 or 743710.3.peg.2624

6. Orotidine-5-phosphate pyrophosphate phosphoribosyltransferase
   Orotate + 5-Phospho-alpha-D-ribose 1-diphosphate -> Orotidine 5-phosphate + Diphosphate  (cytosol)
   Genes: 743710.3.peg.2626

7. Orotidine-5-Phosphate Decarboxylase, EC 4.1.1.23
   proton + Orotidine 5-phosphate -> carbon dioxide + UMP  (cytosol)
   Genes: 743710.3.peg.2625

8. dihydroorotic acid (menaquinone-8)
   (S)-dihydroorotate + Menaquinone 8 -> Menaquinol 8 + Orotate  (cytosol)
   Genes: 743710.3.peg.2623 or 743710.3.peg.2624

9. thymidine kinase GTPThymidine
   GTP + Thymidine -> dTMP + GDP + proton  (cytosol)

10. Uridine Kinase (ATP:Uridine), EC 2.7.1.213, 2.7.1.48
   ATP + Uridine -> ADP + proton + UMP  (cytosol)
   Genes: g.3133.peg.156

11. cytidine kinase (dCTP:Cytidine)
   Cytidine + dCTP -> CMP + dCDP + proton  (cytosol)
   Genes: g.3133.peg.156

12. cytidine kinase (dUTP:Cytidine)
   Cytidine + dUTP -> CMP + dUDP + proton  (cytosol)
   Genes: g.3133.peg.156

13. cytidine kinase (dATP:Cytidine)
   Cytidine + dATP -> CMP + dADP + proton  (cytosol)
   Genes: g.3133.peg.156

14. cytidine kinase (dGTP:Cytidine)
   Cytidine + dGTP -> CMP + dGDP + proton  (cytosol)
   Genes: g.3133.peg.156

15. cytidine kinase (dTTP:Cytidine)
   Cytidine + dTTP -> CMP + dTDP + proton  (cytosol)
   Genes: g.3133.peg.156

16. uridine kinase (GTP:Uridine), EC 2.7.1.48
   GTP + Uridine -> GDP + proton + UMP  (cytosol)
   Genes: g.3133.peg.156

17. Urik3, EC 2.7.1.48
   ITP(3-) + Uridine -> proton + IDP(3-) + UMP  (cytosol)
   Genes: g.3133.peg.156

18. uridine kinase (UTP:Uridine)
   Uridine + UTP -> proton + UDP + UMP  (cytosol)
   Genes: g.3133.peg.156

19. uridine kinase (dCTP:Uridine)
   dCTP + Uridine -> dCDP + proton + UMP  (cytosol)
   Genes: g.3133.peg.156

20. uridine kinase (dUTP:Uridine)
   dUTP + Uridine -> dUDP + proton + UMP  (cytosol)
   Genes: g.3133.peg.156

21. uridine kinase (dATP:Uridine)
   dATP + Uridine -> dADP + proton + UMP  (cytosol)
   Genes: g.3133.peg.156

22. uridine kinase (dGTP:Uridine)
   dGTP + Uridine -> dGDP + proton + UMP  (cytosol)
   Genes: g.3133.peg.156

23. uridine kinase (dTTP:Uridine)
   dTTP + Uridine -> dTDP + proton + UMP  (cytosol)
   Genes: g.3133.peg.156

24. yUMP synthetase
   alpha-D-Ribose 5-phosphate + uracil <-> Water + Pseudouridine 5-phosphate  (cytosol)
   Genes: (g.3133.peg.3033 and g.3133.peg.1107) or unknown genes and g.3133.peg.3145 and g.3133.peg.1455 and g.3133.peg.1054 and unknown gene)

Genes: 743710.3.peg.2619, 743710.3.peg.2621, 743710.3.peg.2622, 743710.3.peg.3554, 743710.3.peg.3555, 743710.3.peg.870, 743710.3.peg.2623, 743710.3.peg.2624, 743710.3.peg.2620, 743710.3.peg.2625, 743710.3.peg.2626, g.3133.peg.156, g.3133.peg.3033, g.3133.peg.1107, g.3133.peg.3145, g.3133.peg.1455, g.3133.peg.1054

Subsystem: Pyrimidine synthesis